Shewanella_oneidensis_MR-1_SEED_model (yw595/SEED): Pyruvate metabolism
Organism: Shewanella oneidensis
9 reactions and 9 genes.
The model file names no subsystems; reactions are grouped by the subsystem or pathway that their identifiers have in BiGG, VMH, KEGG or MetaCyc, so a group may be only a fragment of its pathway.

1. (R)-S-Lactoylglutathione methylglyoxal-lyase (isomerizing), EC 4.4.1.5
   (R)-S-Lactoylglutathione <=> GSH + 2-Oxopropanal  (cytosol)
   Genes: peg.1833

2. Acetyl-CoA:formate C-acetyltransferase, EC 2.3.1.54
   Acetyl-CoA + Formate <=> CoA + Pyruvate  (cytosol)
   Genes: peg.2606

3. (R)-Lactate:NAD+ oxidoreductase, EC 1.1.1.28
   NAD + D-Lactate <=> NADH + Pyruvate + H+  (cytosol)
   Genes: peg.879

4. ATP:pyruvate,water phosphotransferase, EC 2.7.9.2
   H2O + ATP + Pyruvate => Phosphate + AMP + Phosphoenolpyruvate + H+  (cytosol)
   Genes: peg.2361

5. Orthophosphate:oxaloacetate carboxyl-lyase (phosphorylating), EC 4.1.1.31
   Phosphate + Oxaloacetate + 2 H+ <=> H2O + CO2 + Phosphoenolpyruvate  (cytosol)
   Genes: peg.247

6. L-Malate glyoxylate-lyase (CoA-acetylating), EC 4.1.3.2
   H2O + Acetyl-CoA + Glyoxalate => CoA + H+ + L-Malate  (cytosol)
   Genes: peg.1340

7. (S)-Malate:NADP+ oxidoreductase(oxaloacetate-decarboxylating), EC 1.1.1.39
   NAD + L-Malate => NADH + CO2 + Pyruvate  (cytosol)
   Genes: peg.3465

8. (S)-Malate:NADP+ oxidoreductase(oxaloacetate-decarboxylating), EC 1.1.1.39
   NADP + L-Malate => NADPH + CO2 + Pyruvate  (cytosol)
   Genes: peg.3692

9. Acetyl phosphate phosphohydrolase, EC 3.6.1.7
   H2O + Acetylphosphate => Phosphate + Acetate + 2 H+  (cytosol)
   Genes: peg.2008

Genes: peg.1833, peg.2606, peg.1340, peg.3465, peg.879, peg.3692, peg.247, peg.2008, peg.2361